A KEGG organism pathway
Organism: Bacillus sp. V3 (Prokaryotes > Bacteria > Bacilli > Bacillus)
Genes are placed on KEGG's reference pathway by orthology. The organism may not use every step.
Only part of this genome's gene assignments is listed here.

## Reaction sequence 1 (genes listed for only part of it)
1. CO2 + D-Ribulose 1,5-bisphosphate => 3-Phospho-D-glycerate. Reaction R00024.
2. 3-Phospho-D-glycerate => 3-Phospho-D-glyceroyl phosphate. Reaction R01512.
3. 3-Phospho-D-glyceroyl phosphate => D-Glyceraldehyde 3-phosphate. D-Glyceraldehyde 3-phosphate + Orthophosphate + NAD+ <=> 3-Phospho-D-glyceroyl phosphate + NADH + H+ (R01061, EC 1.2.1.12). Catalysed by glyceraldehyde 3-phosphate dehydrogenase (phosphorylating): gap (I7V34_13350).
4. D-Glyceraldehyde 3-phosphate => Glycerone phosphate. Reaction R01015.
5. D-Glyceraldehyde 3-phosphate + Glycerone phosphate => D-Fructose 1,6-bisphosphate. D-Fructose 1,6-bisphosphate <=> Glycerone phosphate + D-Glyceraldehyde 3-phosphate (R01068, EC 4.1.2.13). Catalysed by fructose-bisphosphate aldolase, class II: I7V34_15515.
6. D-Fructose 1,6-bisphosphate => D-Fructose 6-phosphate. D-Fructose 1,6-bisphosphate + H2O <=> D-Fructose 6-phosphate + Orthophosphate (R00762, EC 3.1.3.11). Catalysed by fructose-1,6-bisphosphatase II: glpX (I7V34_15500).
7. D-Fructose 6-phosphate + D-Glyceraldehyde 3-phosphate <=> D-Erythrose 4-phosphate + D-Xylulose 5-phosphate (R01067, EC 2.2.1.1). Catalysed by transketolase: tkt (I7V34_04470).
8. D-Erythrose 4-phosphate + Glycerone phosphate => Sedoheptulose 1,7-bisphosphate. Sedoheptulose 1,7-bisphosphate <=> Glycerone phosphate + D-Erythrose 4-phosphate (R01829, EC 4.1.2.13). Catalysed by fructose-bisphosphate aldolase, class II: I7V34_15515.
9. From the product of step 7: D-Erythrose 4-phosphate + D-Fructose 6-phosphate => Sedoheptulose 7-phosphate + D-Glyceraldehyde 3-phosphate. Sedoheptulose 7-phosphate + D-Glyceraldehyde 3-phosphate <=> D-Erythrose 4-phosphate + D-Fructose 6-phosphate (R08575, EC 2.2.1.2). Catalysed by transaldolase: fsa (I7V34_15510).
10. From the product of step 8: Sedoheptulose 1,7-bisphosphate => Sedoheptulose 7-phosphate. Reaction R01845.
11. Sedoheptulose 7-phosphate + D-Glyceraldehyde 3-phosphate <=> D-Ribose 5-phosphate + D-Xylulose 5-phosphate (R01641, EC 2.2.1.1). Catalysed by transketolase: tkt.
12. D-Ribose 5-phosphate <=> D-Ribulose 5-phosphate (R01056, EC 5.3.1.6). Catalysed by ribose 5-phosphate isomerase B: rpiB (I7V34_15425).
13. From the product of step 11: D-Xylulose 5-phosphate => D-Ribulose 5-phosphate. D-Ribulose 5-phosphate <=> D-Xylulose 5-phosphate (R01529, EC 5.1.3.1). Catalysed by ribulose-phosphate 3-epimerase: I7V34_03655.
14. D-Ribulose 5-phosphate => D-Ribulose 1,5-bisphosphate. Reaction R01523.

## Further reactions
- Oxaloacetate => (S)-Malate. (S)-Malate + NAD+ <=> Oxaloacetate + NADH + H+ (R00342, EC 1.1.1.37). Catalysed by malate dehydrogenase: mdh (I7V34_11255).
- Oxaloacetate => Phosphoenolpyruvate. ATP + Oxaloacetate <=> ADP + Phosphoenolpyruvate + CO2 (R00341, EC 4.1.1.49). Catalysed by phosphoenolpyruvate carboxykinase (ATP): pckA (I7V34_11830).

Name of this pathway: Carbon fixation in photosynthetic organisms - Bacillus sp. V3
KEGG pathway bacv00710
Class: Metabolism > Energy metabolism
